2702.334 (emmamglass/bacterialvaginosis_interactions): Lysine biosynthesis
Organism: Gardnerella vaginalis
4 reactions and 7 genes.
The model file names no subsystems; reactions are grouped by the subsystem or pathway that their identifiers have in BiGG, VMH, KEGG or MetaCyc, so a group may be only a fragment of its pathway.
Gene identifiers with a prefix, such as ppy:PPE_03297, appear to be sequence matches in KEGG and can belong to other species.

1. Acetyl-L,L-diaminopimelate aminotransferase, EC 2.6.1.-
   2-Oxoglutarate + N-acetyl-LL-2,6-diaminopimelate <-> L-2-Acetamido-6-oxopimelate + L-Glutamate  (cytosol)
   Genes: ppy:PPE_03297

2. Udp-N-Acetylmuramoyl-L-Alanyl-D-Glutamate:(L)-Meso-2,6-Diaminoheptanedioate Gamma-Ligase (Adp-Forming), EC 6.3.2.13
   meso-2,6-Diaminopimelate + ATP + UDP-N-acetylmuramoyl-L-alanyl-D-glutamate -> UDP-N-acetylmuramoyl-L-alanyl-D-gamma-glutamyl-meso-2-6-diaminopimelate + ADP + Phosphate + H+  (cytosol)
   Genes: mfi:DSM1535_2423 or blo:BL1356 or stri:C7M71_006120

3. UDP-N-acetylmuramoyl-L-alanyl-D-glutamyl-meso-2,6-diaminopimeloyl-D-alanyl-D-alanine synthetase, EC 6.3.2.10, 6.3.2.15
   Ala-Ala + ATP + UDP-N-acetylmuramoyl-L-alanyl-D-gamma-glutamyl-meso-2-6-diaminopimelate <-> UDP-N-acetylmuramoyl-L-alanyl-D-glutamyl-6-carboxy-L-lysyl-D-alanyl- D-alanine + ADP + Phosphate + H+  (cytosol)
   Genes: slac:SKTS_14590 or gva:HMPREF0424_1105

4. N-Succinyl-LL-2,6-diaminoheptanedioate amidohydrolase, EC 3.5.1.18
   N-Succinyl-L-2,6-diaminopimelate + H2O <-> Succinate + LL-2,6-Diaminopimelate  (cytosol)
   Genes: sgo:SGO_0459